gapfilled_cpd00016_c0 (C-CoMP-STC/GEM-mit1002): Tyrosine metabolism
Organism: an organism or community that the file does not name
4 reactions and 2 genes.
The model file names no subsystems; reactions are grouped by the subsystem or pathway that their identifiers have in BiGG, VMH, KEGG or MetaCyc, so a group may be only a fragment of its pathway.

reaction | equation | compartment | EC | gene rule | PMID
rxn01825_c0: Homogentisate:oxygen 1,2-oxidoreductase (decyclizing) | O2 + Homogentisate -> H+ + 4-Maleylacetoacetate | cytosol | 1.13.11.5 | 1491 | -
rxn02276_c0: 4-Maleylacetoacetate cis-trans-isomerase | 4-Maleylacetoacetate <-> Fumarylacetoacetate | cytosol | 5.2.1.2 | - | -
rxn00993_c0: 4-fumarylacetoacetate fumarylhydrolase | H+ + Fumarate + Acetoacetate <-> H2O + Fumarylacetoacetate | cytosol | 3.7.1.2 | 1117 | -
rxn02396_c0: 4-hydroxyphenylpyruvate carboxy-lyase | H+ + p-hydroxyphenylpyruvate -> CO2 + 4-Hydroxyphenylacetaldehyde | cytosol | 4.1.1.80 | - | -